28129.60 (emmamglass/PATHGENN): Glycine, serine and threonine metabolism
Organism: Prevotella denticola
19 reactions and 21 genes.
The model file names no subsystems; reactions are grouped by the subsystem or pathway that their identifiers have in BiGG, VMH, KEGG or MetaCyc, so a group may be only a fragment of its pathway.
Gene identifiers with a prefix, such as rsk:RSKD131_0051, appear to be sequence matches in KEGG and can belong to other species.

1. Creatine amidinohydrolase, EC 3.5.3.3
   Creatine + H2O => Urea + Sarcosine  (cytosol)
   Genes: rsk:RSKD131_0051

2. R09800, EC 3.5.4.44
   Ectoine + H2O <=> (2S)-2-acetamido-4-aminobutanoate  (cytosol)
   Genes: rei:IE4771_PB00253 or pci:PCH70_18590

3. N2-acetyl-L-2,4-diaminobutanoate amidohydrolase, EC 3.5.1.-, 3.5.1.125
   H2O + (2S)-2-acetamido-4-aminobutanoate <=> L-2,4-Diaminobutyrate + Acetate  (cytosol)
   Genes: daa:AKL17_0185

4. L-Threonine:NAD+ oxidoreductase, EC 1.1.1.103
   L-Threonine + NAD <=> L-2-Amino-acetoacetate + NADH + H+  (cytosol)
   Genes: spib:G8759_17270

5. Acetyl-Coa:Glycine C-Acetyltransferase, EC 2.3.1.29
   Acetyl-CoA + Glycine <=> CoA + L-2-Amino-acetoacetate  (cytosol)
   Genes: pdn:HMPREF9137_0843

6. Phosphoglycerate Dehydrogenase, EC 1.1.1.95
   NAD + 3-Phosphoglycerate <=> 3-Phosphonooxypyruvate + NADH + H+  (cytosol)
   Genes: pdn:HMPREF9137_2469

7. 3Php Transaminase, EC 2.6.1.52
   phosphoserine + 2-Oxoglutarate <=> L-Glutamate + 3-Phosphonooxypyruvate  (cytosol)
   Genes: pdn:HMPREF9137_2470

8. Aspartate Kinase, EC 2.7.2.4
   ATP + L-Aspartate <=> 4-Phospho-L-aspartate + ADP  (cytosol)
   Genes: pdn:HMPREF9137_1034 or pdn:HMPREF9137_2449

9. Aspartate-Semialdehyde Dehydrogenase, EC 1.2.1.11
   NADPH + H+ + 4-Phospho-L-aspartate <=> L-Aspartate4-semialdehyde + NADP + Phosphate  (cytosol)
   Genes: pdn:HMPREF9137_0256 or kci:CKCE_0405

10. Homoserine Dehydrogenase, EC 1.1.1.3
   NAD + L-Homoserine <=> NADH + H+ + L-Aspartate4-semialdehyde  (cytosol)
   Genes: pdn:HMPREF9137_2449

11. Homoserine Dehydrogenase, EC 1.1.1.3
   NADP + L-Homoserine <=> NADPH + H+ + L-Aspartate4-semialdehyde  (cytosol)
   Genes: pdn:HMPREF9137_2449

12. D-Glycerate Dehydrogenase, EC 1.1.1.26, 1.1.1.29, 1.1.1.81
   NAD + Glycerate <=> Hydroxypyruvate + NADH + H+  (cytosol)
   Genes: pdn:HMPREF9137_1962

13. Tryptophan Synthase, EC 4.2.1.20
   L-Serine + Indoleglycerol phosphate <=> H2O + L-Tryptophan + Glyceraldehyde3-phosphate  (cytosol)
   Genes: pdn:HMPREF9137_0194

14. 5,10-Methylenetetrahydrofolate:glycine hydroxymethyltransferase, EC 2.1.2.1
   L-Serine + Tetrahydrofolate <=> H2O + Glycine + 5-10-Methylenetetrahydrofolate  (cytosol)
   Genes: pdn:HMPREF9137_1533

15. Glycine-Cleavage Complex (Lipoylprotein), Mitochondrial, EC 1.4.4.2
   Lipoylprotein + Glycine + H+ <=> CO2 + S-Aminomethyldihydrolipoylprotein  (cytosol)
   Genes: pdn:HMPREF9137_2190 or pdn:HMPREF9137_2191

16. S-Aminomethyldihydrolipoylprotein:(6S)-Tetrahydrofolate Aminomethyltransferase (Ammonia-Forming), EC 2.1.2.10
   S-Aminomethyldihydrolipoylprotein + Tetrahydrofolate <=> Dihydrolipolprotein + NH3 + 5-10-Methylenetetrahydrofolate  (cytosol)
   Genes: pdn:HMPREF9137_2193

17. dihydrolipoylprotein:NAD+ oxidoreductase, EC 1.8.1.4
   NAD + Dihydrolipolprotein <=> NADH + H+ + Lipoylprotein  (cytosol)
   Genes: pdn:HMPREF9137_2189

18. Cdp-Diacylglycerol:L-Serine 3-Phosphatidyltransferase, EC 2.7.8.8
   L-Serine + CDP-diacylglycerol <=> ps_BS + CMP + H+  (cytosol)
   Genes: sand:H3309_10545

19. L-Serine Ammonia-Lyase, EC 4.2.1.13, 4.3.1.17, 4.3.1.19
   L-Serine => NH3 + Pyruvate  (cytosol)
   Genes: pdn:HMPREF9137_1128